AGORA2 Actinobacillus pleuropneumoniae serovar 11 str 56153: Heme synthesis
Organism: Actinobacillus pleuropneumoniae serovar 11 str 56153
7 reactions and 6 genes.

- Fe2+ + Protoporphyrin → 2 H+ + Protoheme in the cytosol. Ferrochelatase, Cytosol, encoded by APPSER11_RS10300.
- L-Glutamate 1-semialdehyde ⇌ 5-Amino-4-oxopentanoate in the cytosol. glutamate-1-semialdehyde aminotransferase (EC 5.4.3.8), encoded by APPSER11_RS08380.
- 2 5-Amino-4-oxopentanoate → 2 H2O + H+ + Porphobilinogen in the cytosol. Porphobilinogen Synthase (EC 4.2.1.24), encoded by APPSER11_RS10560.
- H2O + 4 Porphobilinogen → Hydroxymethylbilane + 4 Ammonium in the cytosol. Hydroxymethylbilane Synthase (EC 2.5.1.61, 4.3.1.8), encoded by APPSER11_RS05475.
- Hydroxymethylbilane → H2O + Uroporphyrinogen III in the cytosol. Uroporphyrinogen-Iii Synthase (EC 4.2.1.75), encoded by APPSER11_RS05470.
- 4 H+ + Uroporphyrinogen III → 4 CO2 + Coproporphyrinogen III in the cytosol. Uroporphyrinogen Decarboxylase (Uroporphyrinogen Iii) (EC 4.1.1.37), encoded by APPSER11_RS00635.
- UroporphyrinogenI + 4 H+ → 4 CO2 + Coproporphyrinogen I in the cytosol. uroporphyrinogen decarboxylase (uroporphyrinogen I) (EC 4.1.1.37), encoded by APPSER11_RS00635.

Genes: APPSER11_RS10300, APPSER11_RS08380, APPSER11_RS05475, APPSER11_RS10560, APPSER11_RS05470, APPSER11_RS00635